Glyoxylate and dicarboxylate metabolism in [Subdoligranulum] sp. CAG:314 & CIM:MAG 76 (metagenomic species pangenome msp_0555)
Subsystem of Gut microbiome atlas model msp_0555, a genome-scale metabolic model of [Subdoligranulum] sp. CAG:314 & CIM:MAG 76 (metagenomic species pangenome msp_0555). It holds 10 reactions.
The model file names no subsystems; reactions are grouped by the subsystem or pathway that their identifiers have in BiGG, VMH, KEGG or MetaCyc, so a group may be only a fragment of its pathway.

1. Formate:NAD+ oxidoreductase (rxn00371), EC 1.2.1.2
   NAD + Formate -> NADH + CO2  (cytosol)

2. glycine synthase (rxn00908), EC 2.1.2.10
   NAD + Glycine + Tetrahydrofolate <-> NADH + CO2 + NH3 + 5-10-Methylenetetrahydrofolate  (cytosol)

3. 2-Phosphoglycolate phosphohydrolase (rxn00980), EC 3.1.3.18
   H2O + 2-Phosphoglycolate -> Phosphate + H+ + Glycolate  (cytosol)

4. (S)-2-Hydroxy-acid:oxygen 2-oxidoreductase (rxn00333), EC 1.1.3.15
   O2 + Glycolate -> H2O2 + Glyoxalate  (cytosol)

5. Glycolate:NADP+ oxidoreductase (rxn00324), EC 1.1.1.79, 1.1.1.26
   NADPH + Glyoxalate + H+ -> NADP + Glycolate  (cytosol)

6. Glycolate:NAD+ oxidoreductase (rxn00512), EC 1.1.1.26, 1.1.1.29
   NADH + Glyoxalate + H+ -> NAD + Glycolate  (cytosol)

7. Glycol:NAD+ oxidoreductase (rxn01305), EC 1.1.1.77
   NAD + 1,2-Ethanediol <-> NADH + H+ + Glycolaldehyde  (cytosol)

8. glycolaldehyde:NAD+ oxidoreductase (rxn00979), EC 1.2.1.21
   H2O + NAD + Glycolaldehyde -> NADH + 2 H+ + Glycolate  (cytosol)

9. (3R)-3-Hydroxybutanoyl-CoA hydro-lyase (rxn02168), EC 4.2.1.55
   (R)-3-Hydroxybutanoyl-CoA <-> H2O + Crotonyl-CoA  (cytosol)

10. L-Glutamate:ferredoxin oxidoreductase (transaminating) (rxn12822), EC 1.4.7.1
   2-Oxoglutarate + L-Glutamine + 2 H+ + 2 Reducedferredoxin -> 2 L-Glutamate + 2 Oxidizedferredoxin  (cytosol)